1316411.3 (emmamglass/PATHGENN): Sulfur metabolism
Organism: Streptococcus sp. HSISS2
3 reactions and 2 genes.
The model file names no subsystems; reactions are grouped by the subsystem or pathway that their identifiers have in BiGG, VMH, KEGG or MetaCyc, so a group may be only a fragment of its pathway.
Gene identifiers with a prefix, such as lpw:LpgJCM5343_04160, appear to be sequence matches in KEGG and can belong to other species.

reaction | equation | compartment | EC | gene rule | PMID
3'-Phospho-5'-Adenylyl Sulfate 3'-Phosphohydrolase | H2O + 3-phosphoadenylylsulfate → Phosphate + APS | cytosol | 3.1.3.7 | lpw:LpgJCM5343_04160 or strs:SSAL8618_06225 | -
Amp,Sulfite:Glutathione-Disulfide Oxidoreductase (Adenosine-5'-Phosphosulfate-Forming) | AMP + H+ + Sulfite + Oxidized glutathione ⇌ 2 GSH + APS | cytosol | 1.8.4.9 | - | -
L-Homocysteine Hydrogen-Sulfide-Lyase (Deaminating; 2-Oxobutanoate-Forming) | H2O + Homocysteine → NH3 + H+ + 2-Oxobutyrate + H2S | cytosol | 4.4.1.2 | - | -

Genes: lpw:LpgJCM5343_04160, strs:SSAL8618_06225